One subsystem of Diaphorobacter-nitroreducens (paromita98/RECONSTRUCTION-OF-GENOME-SCALE-METABOLIC-MODEL), a genome-scale metabolic model of Diaphorobacter nitroreducens: 35 reactions and 11 genes.

reaction | equation | compartment | EC | gene rule | PMID
ATP:D-glucose 6-phosphotransferase | D-Glucose + ATP => H+ + ADP + D-glucose-6-phosphate | cytosol | 2.7.1.1, 2.7.1.2 | - | -
D-glucose-6-phosphate aldose-ketose-isomerase | D-glucose-6-phosphate <=> D-fructose-6-phosphate | cytosol | 5.3.1.9 | NZ_CP016278_1_2470790_2469285 | -
D-Fructose 6-phosphate:D-glyceraldehyde-3-phosphate glycolaldehyde transferase | D-fructose-6-phosphate + Glyceraldehyde3-phosphate <=> D-Xylulose5-phosphate + D-Erythrose4-phosphate | cytosol | 2.2.1.1 | NZ_CP016278_1_3496541_3494544 | -
D-Ribulose-5-phosphate 3-epimerase | D-Ribulose5-phosphate <=> D-Xylulose5-phosphate | cytosol | 5.1.3.1 | NZ_CP016278_1_2883272_2882604 | -
Sedoheptulose-7-phosphate:D-glyceraldehyde-3-phosphate glycolaldehyde transferase | Glyceraldehyde3-phosphate + Sedoheptulose7-phosphate <=> ribose-5-phosphate + D-Xylulose5-phosphate | cytosol | 2.2.1.1 | NZ_CP016278_1_3496541_3494544 | -
D-ribose-5-phosphate aldose-ketose-isomerase | ribose-5-phosphate <=> D-Ribulose5-phosphate | cytosol | 5.3.1.6 | NZ_CP016278_1_1299929_1299243 | -
D-ribose-5-phosphate aldose-ketose-isomerase | alpha-D-Ribose 5-phosphate <=> D-Ribulose5-phosphate | cytosol | 5.3.1.6 | NZ_CP016278_1_1299929_1299243 | -
sedoheptulose-7-phosphate:D-glyceraldehyde-3-phosphate glycolaldehydetransferase | ribose-5-phosphate + Aminofructose 6-phosphate <=> Sedoheptulose7-phosphate + Iminoerythrose 4-phosphate | cytosol | 2.2.1.1 | NZ_CP016278_1_3496541_3494544 | -
sedoheptulose-7-phosphate:D-glyceraldehyde-3-phosphate glyceronetransferase | Glyceraldehyde3-phosphate + Sedoheptulose7-phosphate <=> D-fructose-6-phosphate + D-Erythrose4-phosphate | cytosol | 2.2.1.2 | NZ_CP016278_1_2471830_2470886 | -
beta-D-Glucose 6-phosphate ketol-isomerase | beta-D-Glucose 6-phosphate <=> D-fructose-6-phosphate | cytosol | 5.3.1.9 | NZ_CP016278_1_2470790_2469285 | -
beta-D-Fructose 6-phosphate:D-glyceraldehyde-3-phosphate glycolaldehyde transferase | Glyceraldehyde3-phosphate + 6-O-phosphonato-beta-D-fructofuranose <=> D-Xylulose5-phosphate + D-Erythrose4-phosphate | cytosol | 2.2.1.1 | NZ_CP016278_1_3496541_3494544 | -
D-xylulose-5-phosphate:thiamin diphosphate glycolaldehydetransferase | TPP + D-Xylulose5-phosphate <=> Glyceraldehyde3-phosphate + 2-(1,2-Dihydroxyethyl)-TPP | cytosol | 2.2.1.1 | NZ_CP016278_1_3496541_3494544 | -
D-Glyceraldehyde-3-phosphate:NAD+ oxidoreductase(phosphorylating) | Phosphate + NAD + Glyceraldehyde3-phosphate <=> H+ + NADH + 1,3-Bisphospho-D-glycerate | cytosol | 1.2.1.12 | NZ_CP016278_1_3494476_3493493 | -
ATP:3-phospho-D-glycerate 1-phosphotransferase | ATP + 3-Phosphoglycerate <=> ADP + 1,3-Bisphospho-D-glycerate | cytosol | 2.7.2.3 | NZ_CP016278_1_3358755_3357568 | -
Sedoheptulose-7-phosphate:D-glyceraldehyde-3-phosphate glycolaldehyde transferase | Glyceraldehyde3-phosphate + Sedoheptulose7-phosphate <=> D-Xylulose5-phosphate + alpha-D-Ribose 5-phosphate | cytosol | 2.2.1.1 | NZ_CP016278_1_3496541_3494544 | -
sedoheptulose-7-phosphate:D-glyceraldehyde-3-phosphate glycolaldehydetransferase | Aminofructose 6-phosphate + alpha-D-Ribose 5-phosphate <=> Sedoheptulose7-phosphate + Iminoerythrose 4-phosphate | cytosol | 2.2.1.1 | NZ_CP016278_1_3496541_3494544 | -
D-Sedoheptulose-7-phosphate:thiamin diphosphate glycolaldehydetransferase | TPP + Sedoheptulose7-phosphate <=> ribose-5-phosphate + 2-(1,2-Dihydroxyethyl)-TPP | cytosol | 2.2.1.1 | NZ_CP016278_1_3496541_3494544 | -
D-Sedoheptulose-7-phosphate:thiamin diphosphate glycolaldehydetransferase | TPP + Sedoheptulose7-phosphate <=> 2-(1,2-Dihydroxyethyl)-TPP + alpha-D-Ribose 5-phosphate | cytosol | 2.2.1.1 | NZ_CP016278_1_3496541_3494544 | -
alpha-D-Glucose 6-phosphate ketol-isomerase | D-glucose-6-phosphate <=> beta-D-Glucose 6-phosphate | cytosol | 5.3.1.9 | NZ_CP016278_1_2470790_2469285 | -
ATP:acetate phosphotransferase | ATP + Acetate <=> ADP + Acetylphosphate | cytosol | 2.7.2.1 | NZ_CP016278_1_829973_831145 | -
2-phospho-D-glycerate hydro-lyase (phosphoenolpyruvate-forming) | 2-Phospho-D-glycerate <=> H2O + Phosphoenolpyruvate | cytosol | 4.2.1.11 | NZ_CP016278_1_2245421_2246704 | -
ATP:pyruvate 2-O-phosphotransferase | H+ + ADP + Phosphoenolpyruvate => Pyruvate + ATP | cytosol | 2.7.1.40 | NZ_CP016278_1_3499967_3501376 | -
GTP:pyruvate 2-O-phosphotransferase | H+ + Phosphoenolpyruvate + GDP => Pyruvate + GTP | cytosol | 2.7.1.40 | NZ_CP016278_1_3499967_3501376 | -
CTP:pyruvate 2-O-phosphotransferase | H+ + Phosphoenolpyruvate + CDP => Pyruvate + CTP | cytosol | 2.7.1.40 | NZ_CP016278_1_3499967_3501376 | -
UTP:pyruvate 2-O-phosphotransferase | H+ + UDP + Phosphoenolpyruvate => Pyruvate + UTP | cytosol | 2.7.1.40 | NZ_CP016278_1_3499967_3501376 | -
ITP:pyruvate 2-O-phosphotransferase | H+ + Phosphoenolpyruvate + IDP => Pyruvate + ITP | cytosol | 2.7.1.40 | NZ_CP016278_1_3499967_3501376 | -
dATP:pyruvate 2-O-phosphotransferase | H+ + Phosphoenolpyruvate + dADP => Pyruvate + dATP | cytosol | 2.7.1.40 | NZ_CP016278_1_3499967_3501376 | -
dGTP:pyruvate 2-O-phosphotransferase | H+ + Phosphoenolpyruvate + dGDP => Pyruvate + dGTP | cytosol | 2.7.1.40 | NZ_CP016278_1_3499967_3501376 | -
NTP:pyruvate O2-phosphotransferase | H+ + Phosphoenolpyruvate + NDP => Pyruvate + NTP | cytosol | 2.7.1.40 | NZ_CP016278_1_3499967_3501376 | -
2-Phospho-D-glycerate 2,3-phosphomutase | 2-Phospho-D-glycerate <=> 3-Phosphoglycerate | cytosol | 5.4.2.11, 3.1.3.13 | NZ_CP016278_1_3973718_3973029 | -
ATP:beta-D-glucose 6-phosphotransferase | ATP + beta-D-Glucose => H+ + ADP + beta-D-Glucose 6-phosphate | cytosol | 2.7.1.1, 2.7.1.2 | - | -
3-Phospho-D-erythronate hydro-lyase | 3-Phospho-D-erythronate <=> H2O + Phosphoenol-4-deoxy-3-tetrulosonate | cytosol | 4.2.1.11 | NZ_CP016278_1_2245421_2246704 | -
ATP:alpha-D-glucose 6-phosphotransferase | ATP + ALPHA-D-GLUCOSE => H+ + ADP + 6-O-phosphonato-alpha-D-glucopyranose | cytosol | 2.7.1.1, 2.7.1.2 | - | -
alpha-D-Glucose 6-phosphate ketol-isomerase | 6-O-phosphonato-alpha-D-glucopyranose <=> 6-O-phosphonato-beta-D-fructofuranose | cytosol | 5.3.1.9 | NZ_CP016278_1_2470790_2469285 | -
Ribulose Phosphate 3 Epimerase | L-ribulose-5-phosphate <=> L-Xylulose 5-phosphate | cytosol | 5.1.3.1 | NZ_CP016278_1_2883272_2882604 | -

Subsystem: Bifidobacterium shunt